Model Exported from COBRA Toolbox (hongzhonglu/yeast_GEM_multi_omics_analysis): Glycerolipid metabolism
Organism: Saccharomyces cerevisiae S288C
126 reactions and 19 genes.

1. alcohol dehydrogenase (glycerol, NADP)
   D-glyceraldehyde + H+ + NADPH → glycerol + NADP(+)  (cytoplasm)
   Genes: YPR1 [YDR368W] or GRE3 [YHR104W]

2. glycerol-3-phosphatase
   glycerol 3-phosphate + H2O → glycerol + phosphate  (cytoplasm)
   Genes: GPP2 [YER062C] or GPP1 [YIL053W]

3. glycerol-3-phosphate acyltransferase (16:0), ER membrane
   2 H+ + palmitoyl-CoA + glycerol 3-phosphate → coenzyme A + 1-acyl-sn-glycerol 3-phosphate (16:0)  (cytoplasm)
   Genes: SCT1 [YBL011W] or GPT2 [YKR067W]
   Note: model.S(1281,1000) curated (PR #222)

4. 1-acyl-sn-glycerol-3-phosphate acyltransferase (1-16:0, 2-16:1), ER membrane
   palmitoleoyl-CoA(4-) + 1-acyl-sn-glycerol 3-phosphate (16:0) → coenzyme A + phosphatidate (1-16:0, 2-16:1)  (cytoplasm)
   Genes: ALE1 [YOR175C]

5. PA phosphatase (1-16:0, 2-16:1), ER membrane
   H2O + phosphatidate (1-16:0, 2-16:1) → 2 H+ + phosphate + diglyceride (1-16:0, 2-16:1)  (cytoplasm)
   Genes: PAH1 [YMR165C]
   Note: model.S(1281,1036) curated (PR #222)

6. PC (1-18:0, 2-18:1) diacylglycerol (1-16:0, 2-16:1) acyltransferase, ER membrane
   diglyceride (1-16:0, 2-16:1) + phosphatidylcholine (1-18:0, 2-18:1) ⇌ triglyceride (1-16:0, 2-16:1, 3-18:1) + 1-acylglycerophosphocholine (18:0)  (cytoplasm)
   Genes: LRO1 [YNR008W]

7. PC (1-18:0, 2-16:1) diacylglycerol (1-16:1, 2-18:1) acyltransferase, ER membrane
   diglyceride (1-16:1, 2-18:1) + phosphatidylcholine (1-18:0, 2-16:1) ⇌ triglyceride (1-16:1, 2-18:1, 3-16:1) + 1-acylglycerophosphocholine (18:0)  (cytoplasm)
   Genes: LRO1 [YNR008W]

8. 1-acyl-sn-glycerol-3-phosphate acyltransferase (1-16:0, 2-18:1), ER membrane
   oleoyl-CoA + 1-acyl-sn-glycerol 3-phosphate (16:0) → coenzyme A + phosphatidate (1-16:0, 2-18:1)  (cytoplasm)
   Genes: SLC1 [YDL052C] or ALE1 [YOR175C]

9. glycerol-3-phosphate acyltransferase (16:1), ER membrane
   2 H+ + palmitoleoyl-CoA(4-) + glycerol 3-phosphate → coenzyme A + 1-acyl-sn-glycerol 3-phosphate (16:1)  (cytoplasm)
   Genes: SCT1 [YBL011W] or GPT2 [YKR067W]
   Note: model.S(1281,1001) curated (PR #222)

10. 1-acyl-sn-glycerol-3-phosphate acyltransferase (1-16:1, 2-16:1), ER membrane
   palmitoleoyl-CoA(4-) + 1-acyl-sn-glycerol 3-phosphate (16:1) → coenzyme A + phosphatidate (1-16:1, 2-16:1)  (cytoplasm)
   Genes: ALE1 [YOR175C]

11. PA phosphatase (1-16:1, 2-16:1), ER membrane
   H2O + phosphatidate (1-16:1, 2-16:1) → 2 H+ + phosphate + diglyceride (1-16:1, 2-16:1)  (cytoplasm)
   Genes: PAH1 [YMR165C]
   Note: model.S(1281,1038) curated (PR #222)

12. diacylglycerol acyltransferase (1-16:1, 2-16:1, 3-16:1), ER membrane
   palmitoleoyl-CoA(4-) + diglyceride (1-16:1, 2-16:1) → coenzyme A + triglyceride (1-16:1, 2-16:1, 3-16:1)  (cytoplasm)
   Genes: ARE1 [YCR048W] or ARE2 [YNR019W] or DGA1 [YOR245C]

13. PE (1-18:1, 2-16:1) diacylglycerol (1-16:1, 2-16:1) acyltransferase, ER membrane
   diglyceride (1-16:1, 2-16:1) + phosphatidylethanolamine (1-18:1, 2-16:1) ⇌ triglyceride (1-16:1, 2-16:1, 3-16:1) + 1-acylglycerophosphoethanolamine (18:1)  (cytoplasm)
   Genes: LRO1 [YNR008W]

14. PC (1-16:1, 2-16:1) diacylglycerol (1-16:1, 2-16:1) acyltransferase, ER membrane
   diglyceride (1-16:1, 2-16:1) + phosphatidylcholine (1-16:1, 2-16:1) ⇌ triglyceride (1-16:1, 2-16:1, 3-16:1) + 1-acylglycerophosphocholine (16:1)  (cytoplasm)
   Genes: LRO1 [YNR008W]

15. diacylglycerol acyltransferase (1-16:1, 2-16:1, 3-18:0), ER membrane
   stearoyl-CoA + diglyceride (1-16:1, 2-16:1) → coenzyme A + triglyceride (1-16:1, 2-16:1, 3-18:0)  (cytoplasm)
   Genes: ARE1 [YCR048W] or ARE2 [YNR019W] or DGA1 [YOR245C]

16. 1-acyl-sn-glycerol-3-phosphate acyltransferase (1-16:1, 2-18:1), ER membrane
   oleoyl-CoA + 1-acyl-sn-glycerol 3-phosphate (16:1) → coenzyme A + phosphatidate (1-16:1, 2-18:1)  (cytoplasm)
   Genes: SLC1 [YDL052C] or ALE1 [YOR175C]

17. glycerol-3-phosphate acyltransferase (18:0), ER membrane
   2 H+ + stearoyl-CoA + glycerol 3-phosphate → coenzyme A + 1-acyl-sn-glycerol 3-phosphate (18:0)  (cytoplasm)
   Genes: GPT2 [YKR067W]
   Note: model.S(1281,1002) curated (PR #222)

18. 1-acyl-sn-glycerol-3-phosphate acyltransferase (1-18:0, 2-16:1), ER membrane
   palmitoleoyl-CoA(4-) + 1-acyl-sn-glycerol 3-phosphate (18:0) → coenzyme A + phosphatidate (1-18:0, 2-16:1)  (cytoplasm)
   Genes: ALE1 [YOR175C]

19. 1-acyl-sn-glycerol-3-phosphate acyltransferase (1-18:0, 2-18:1), ER membrane
   oleoyl-CoA + 1-acyl-sn-glycerol 3-phosphate (18:0) → coenzyme A + phosphatidate (1-18:0, 2-18:1)  (cytoplasm)
   Genes: SLC1 [YDL052C] or ALE1 [YOR175C]

20. dihydroxyacetone phosphate acyltransferase (16:0), ER membrane
   2 H+ + palmitoyl-CoA + dihydroxyacetone phosphate → coenzyme A + acylglycerone phosphate (16:0)  (cytoplasm)
   Genes: SCT1 [YBL011W] or GPT2 [YKR067W]
   Note: model.S(1281,1004) curated (PR #222)

21. dihydroxyacetone phosphate acyltransferase (16:1), ER membrane
   2 H+ + palmitoleoyl-CoA(4-) + dihydroxyacetone phosphate → coenzyme A + acylglycerone phosphate (16:1)  (cytoplasm)
   Genes: SCT1 [YBL011W] or GPT2 [YKR067W]
   Note: model.S(1281,1005) curated (PR #222)

22. glycerol-3-phosphate acyltransferase (18:0), lipid particle
   glycerol 3-phosphate + 2 H+ + stearoyl-CoA → coenzyme A + 1-acyl-sn-glycerol 3-phosphate (18:0)  (cytoplasm)
   Genes: GPT2 [YKR067W]
   Note: model.S(1281,1010) curated (PR #222)

23. 1-acyl-sn-glycerol-3-phosphate acyltransferase (1-18:0, 2-18:1), lipid particle
   oleoyl-CoA + 1-acyl-sn-glycerol 3-phosphate (18:0) → coenzyme A + phosphatidate (1-18:0, 2-18:1)  (cytoplasm)
   Genes: SLC1 [YDL052C] or TGL4 [YKR089C] or TGL5 [YOR081C]

24. 1-acyl-sn-glycerol-3-phosphate acyltransferase (1-18:1, 2-16:1), ER membrane
   palmitoleoyl-CoA(4-) + 1-acyl-sn-glycerol 3-phosphate (18:1) → coenzyme A + phosphatidate (1-18:1, 2-16:1)  (cytoplasm)
   Genes: ALE1 [YOR175C]

25. 1-acyl-sn-glycerol-3-phosphate acyltransferase (1-18:1, 2-18:1), ER membrane
   oleoyl-CoA + 1-acyl-sn-glycerol 3-phosphate (18:1) → coenzyme A + phosphatidate (1-18:1, 2-18:1)  (cytoplasm)
   Genes: SLC1 [YDL052C] or ALE1 [YOR175C]

26. 1-acyl-sn-glycerol-3-phosphate acyltransferase (1-16:0, 2-18:1), lipid particle
   oleoyl-CoA + 1-acyl-sn-glycerol 3-phosphate (16:0) → coenzyme A + phosphatidate (1-16:0, 2-18:1)  (cytoplasm)
   Genes: SLC1 [YDL052C] or TGL4 [YKR089C] or TGL5 [YOR081C]

27. 1-acyl-sn-glycerol-3-phosphate acyltransferase (1-16:1, 2-18:1), lipid particle
   oleoyl-CoA + 1-acyl-sn-glycerol 3-phosphate (16:1) → coenzyme A + phosphatidate (1-16:1, 2-18:1)  (cytoplasm)
   Genes: SLC1 [YDL052C] or TGL4 [YKR089C] or TGL5 [YOR081C]

28. 1-acyl-sn-glycerol-3-phosphate acyltransferase (1-18:1, 2-18:1), lipid particle
   oleoyl-CoA + 1-acyl-sn-glycerol 3-phosphate (18:1) → coenzyme A + phosphatidate (1-18:1, 2-18:1)  (cytoplasm)
   Genes: SLC1 [YDL052C] or TGL4 [YKR089C] or TGL5 [YOR081C]

29. lysoPA phosphatase (16:0), vacuolar membrane
   H2O + 1-acyl-sn-glycerol 3-phosphate (16:0) → phosphate + 2 H+ + 1-monoglyceride (16:0)  (cytoplasm)
   Genes: DPP1 [YDR284C]
   Note: model.S(1658,1918) curated (PR #222)

30. lysoPA phosphatase (16:1), vacuolar membrane
   H2O + 1-acyl-sn-glycerol 3-phosphate (16:1) → phosphate + 2 H+ + 1-monoglyceride (16:1)  (cytoplasm)
   Genes: DPP1 [YDR284C]
   Note: model.S(1658,1919) curated (PR #222)

31. lysoPA phosphatase (18:0), vacuolar membrane
   H2O + 1-acyl-sn-glycerol 3-phosphate (18:0) → phosphate + 2 H+ + 1-monoglyceride (18:0)  (cytoplasm)
   Genes: DPP1 [YDR284C]
   Note: model.S(1658,1920) curated (PR #222)

32. lysoPA phosphatase (18:1), vacuolar membrane
   H2O + 1-acyl-sn-glycerol 3-phosphate (18:1) → phosphate + 2 H+ + 1-monoglyceride (18:1)  (cytoplasm)
   Genes: DPP1 [YDR284C]
   Note: model.S(1658,1921) curated (PR #222)

33. TAG lipase (1-16:0, 2-16:1, 3-16:0), lipid particle
   triglyceride (1-16:0, 2-16:1, 3-16:0) + H2O → H+ + palmitate + diglyceride (1-16:0, 2-16:1)  (cytoplasm)
   Genes: LDH1 [YBR204C] or TGL4 [YKR089C] or TGL3 [YMR313C] or TGL5 [YOR081C] or ATG15 [YCR068W]

34. DAG lipase (1-16:0, 2-16:1), lipid particle
   diglyceride (1-16:0, 2-16:1) + H2O → H+ + palmitoleate + 1-monoglyceride (16:0)  (cytoplasm)
   Genes: TGL3 [YMR313C]

35. TAG lipase (1-16:0, 2-16:1, 3-16:1), lipid particle
   triglyceride (1-16:0, 2-16:1, 3-16:1) + H2O → H+ + palmitoleate + diglyceride (1-16:0, 2-16:1)  (cytoplasm)
   Genes: LDH1 [YBR204C] or TGL4 [YKR089C] or TGL3 [YMR313C] or TGL5 [YOR081C]

36. TAG lipase (1-16:0, 2-16:1, 3-18:0), lipid particle
   triglyceride (1-16:0, 2-16:1, 3-18:0) + H2O → H+ + stearate + diglyceride (1-16:0, 2-16:1)  (cytoplasm)
   Genes: LDH1 [YBR204C] or TGL4 [YKR089C] or TGL3 [YMR313C] or TGL5 [YOR081C]

37. TAG lipase (1-16:0, 2-16:1, 3-18:1), lipid particle
   triglyceride (1-16:0, 2-16:1, 3-18:1) + H2O → H+ + oleate + diglyceride (1-16:0, 2-16:1)  (cytoplasm)
   Genes: LDH1 [YBR204C] or TGL4 [YKR089C] or TGL3 [YMR313C] or TGL5 [YOR081C]

38. TAG lipase (1-16:1, 2-16:1, 3-16:0), lipid particle
   triglyceride (1-16:1, 2-16:1, 3-16:0) + H2O → H+ + palmitate + diglyceride (1-16:1, 2-16:1)  (cytoplasm)
   Genes: LDH1 [YBR204C] or TGL4 [YKR089C] or TGL3 [YMR313C] or TGL5 [YOR081C]

39. DAG lipase (1-16:1, 2-16:1), lipid particle
   diglyceride (1-16:1, 2-16:1) + H2O → H+ + palmitoleate + 1-monoglyceride (16:1)  (cytoplasm)
   Genes: ATG15 [YCR068W] or TGL3 [YMR313C]

40. TAG lipase (1-16:1, 2-16:1, 3-16:1), lipid particle
   triglyceride (1-16:1, 2-16:1, 3-16:1) + H2O → H+ + palmitoleate + diglyceride (1-16:1, 2-16:1)  (cytoplasm)
   Genes: LDH1 [YBR204C] or TGL4 [YKR089C] or TGL3 [YMR313C] or TGL5 [YOR081C]

41. TAG lipase (1-16:1, 2-16:1, 3-18:0), lipid particle
   triglyceride (1-16:1, 2-16:1, 3-18:0) + H2O → H+ + stearate + diglyceride (1-16:1, 2-16:1)  (cytoplasm)
   Genes: LDH1 [YBR204C] or TGL4 [YKR089C] or TGL3 [YMR313C] or TGL5 [YOR081C]

42. TAG lipase (1-16:1, 2-16:1, 3-18:1), lipid particle
   triglyceride (1-16:1, 2-16:1, 3-18:1) + H2O → H+ + oleate + diglyceride (1-16:1, 2-16:1)  (cytoplasm)
   Genes: LDH1 [YBR204C] or TGL4 [YKR089C] or TGL3 [YMR313C] or TGL5 [YOR081C]

43. TAG lipase (1-18:0, 2-16:1, 3-16:0), lipid particle
   triglyceride (1-18:0, 2-16:1, 3-16:0) + H2O → H+ + palmitate + diglyceride (1-18:0, 2-16:1)  (cytoplasm)
   Genes: LDH1 [YBR204C] or TGL4 [YKR089C] or TGL3 [YMR313C] or TGL5 [YOR081C]

44. DAG lipase (1-18:0, 2-16:1), lipid particle
   diglyceride (1-18:0, 2-16:1) + H2O → H+ + palmitoleate + 1-monoglyceride (18:0)  (cytoplasm)
   Genes: TGL3 [YMR313C]

45. TAG lipase (1-18:0, 2-16:1, 3-16:1), lipid particle
   triglyceride (1-18:0, 2-16:1, 3-16:1) + H2O → H+ + palmitoleate + diglyceride (1-18:0, 2-16:1)  (cytoplasm)
   Genes: LDH1 [YBR204C] or TGL4 [YKR089C] or TGL3 [YMR313C] or TGL5 [YOR081C]

46. TAG lipase (1-18:0, 2-16:1, 3-18:0), lipid particle
   triglyceride (1-18:0, 2-16:1, 3-18:0) + H2O → H+ + stearate + diglyceride (1-18:0, 2-16:1)  (cytoplasm)
   Genes: LDH1 [YBR204C] or TGL4 [YKR089C] or TGL3 [YMR313C] or TGL5 [YOR081C]

47. TAG lipase (1-18:0, 2-16:1, 3-18:1), lipid particle
   triglyceride (1-18:0, 2-16:1, 3-18:1) + H2O → H+ + oleate + diglyceride (1-18:0, 2-16:1)  (cytoplasm)
   Genes: LDH1 [YBR204C] or TGL4 [YKR089C] or TGL3 [YMR313C] or TGL5 [YOR081C]

48. TAG lipase (1-18:1, 2-16:1, 3-16:0), lipid particle
   triglyceride (1-18:1, 2-16:1, 3-16:0) + H2O → H+ + palmitate + diglyceride (1-18:1, 2-16:1)  (cytoplasm)
   Genes: LDH1 [YBR204C] or TGL4 [YKR089C] or TGL3 [YMR313C] or TGL5 [YOR081C]

49. DAG lipase (1-18:1, 2-16:1), lipid particle
   diglyceride (1-18:1, 2-16:1) + H2O → H+ + palmitoleate + 1-monoglyceride (18:1)  (cytoplasm)
   Genes: TGL3 [YMR313C]

50. TAG lipase (1-18:1, 2-16:1, 3-16:1), lipid particle
   triglyceride (1-18:1, 2-16:1, 3-16:1) + H2O → H+ + palmitoleate + diglyceride (1-18:1, 2-16:1)  (cytoplasm)
   Genes: LDH1 [YBR204C] or TGL4 [YKR089C] or TGL3 [YMR313C] or TGL5 [YOR081C]

51. TAG lipase (1-18:1, 2-16:1, 3-18:0), lipid particle
   triglyceride (1-18:1, 2-16:1, 3-18:0) + H2O → H+ + stearate + diglyceride (1-18:1, 2-16:1)  (cytoplasm)
   Genes: LDH1 [YBR204C] or TGL4 [YKR089C] or TGL3 [YMR313C] or TGL5 [YOR081C]

52. TAG lipase (1-18:1, 2-16:1, 3-18:1), lipid particle
   triglyceride (1-18:1, 2-16:1, 3-18:1) + H2O → H+ + oleate + diglyceride (1-18:1, 2-16:1)  (cytoplasm)
   Genes: LDH1 [YBR204C] or TGL4 [YKR089C] or TGL3 [YMR313C] or TGL5 [YOR081C]

53. TAG lipase (1-16:0, 2-18:1, 3-16:0), lipid particle
   triglyceride (1-16:0, 2-18:1, 3-16:0) + H2O → H+ + palmitate + diglyceride (1-16:0, 2-18:1)  (cytoplasm)
   Genes: LDH1 [YBR204C] or TGL4 [YKR089C] or TGL3 [YMR313C] or TGL5 [YOR081C]

54. DAG lipase (1-16:0, 2-18:1), lipid particle
   diglyceride (1-16:0, 2-18:1) + H2O → H+ + oleate + 1-monoglyceride (16:0)  (cytoplasm)
   Genes: TGL3 [YMR313C]

55. TAG lipase (1-16:0, 2-18:1, 3-16:1), lipid particle
   triglyceride (1-16:0, 2-18:1, 3-16:1) + H2O → H+ + palmitoleate + diglyceride (1-16:0, 2-18:1)  (cytoplasm)
   Genes: LDH1 [YBR204C] or TGL4 [YKR089C] or TGL3 [YMR313C] or TGL5 [YOR081C]

56. TAG lipase (1-16:0, 2-18:1, 3-18:0), lipid particle
   triglyceride (1-16:0, 2-18:1, 3-18:0) + H2O → H+ + stearate + diglyceride (1-16:0, 2-18:1)  (cytoplasm)
   Genes: LDH1 [YBR204C] or TGL4 [YKR089C] or TGL3 [YMR313C] or TGL5 [YOR081C]

57. TAG lipase (1-16:0, 2-18:1, 3-18:1), lipid particle
   triglyceride (1-16:0, 2-18:1, 3-18:1) + H2O → H+ + oleate + diglyceride (1-16:0, 2-18:1)  (cytoplasm)
   Genes: LDH1 [YBR204C] or TGL4 [YKR089C] or TGL3 [YMR313C] or TGL5 [YOR081C]

58. TAG lipase (1-16:1, 2-18:1, 3-16:0), lipid particle
   triglyceride (1-16:1, 2-18:1, 3-16:0) + H2O → H+ + palmitate + diglyceride (1-16:1, 2-18:1)  (cytoplasm)
   Genes: LDH1 [YBR204C] or TGL4 [YKR089C] or TGL3 [YMR313C] or TGL5 [YOR081C]

59. DAG lipase (1-16:1, 2-18:1), lipid particle
   diglyceride (1-16:1, 2-18:1) + H2O → H+ + oleate + 1-monoglyceride (16:1)  (cytoplasm)
   Genes: TGL3 [YMR313C]

60. TAG lipase (1-16:1, 2-18:1, 3-16:1), lipid particle
   triglyceride (1-16:1, 2-18:1, 3-16:1) + H2O → H+ + palmitoleate + diglyceride (1-16:1, 2-18:1)  (cytoplasm)
   Genes: LDH1 [YBR204C] or TGL4 [YKR089C] or TGL3 [YMR313C] or TGL5 [YOR081C]

61. TAG lipase (1-16:1, 2-18:1, 3-18:0), lipid particle
   triglyceride (1-16:1, 2-18:1, 3-18:0) + H2O → H+ + stearate + diglyceride (1-16:1, 2-18:1)  (cytoplasm)
   Genes: LDH1 [YBR204C] or TGL4 [YKR089C] or TGL3 [YMR313C] or TGL5 [YOR081C]

62. TAG lipase (1-16:1, 2-18:1, 3-18:1), lipid particle
   triglyceride (1-16:1, 2-18:1, 3-18:1) + H2O → H+ + oleate + diglyceride (1-16:1, 2-18:1)  (cytoplasm)
   Genes: LDH1 [YBR204C] or TGL4 [YKR089C] or TGL3 [YMR313C] or TGL5 [YOR081C]

63. TAG lipase (1-18:0, 2-18:1, 3-16:0), lipid particle
   triglyceride (1-18:0, 2-18:1, 3-16:0) + H2O → H+ + palmitate + diglyceride (1-18:0, 2-18:1)  (cytoplasm)
   Genes: LDH1 [YBR204C] or TGL4 [YKR089C] or TGL3 [YMR313C] or TGL5 [YOR081C]

64. DAG lipase (1-18:0, 2-18:1), lipid particle
   diglyceride (1-18:0, 2-18:1) + H2O → H+ + oleate + 1-monoglyceride (18:0)  (cytoplasm)
   Genes: TGL3 [YMR313C]

65. TAG lipase (1-18:0, 2-18:1, 3-16:1), lipid particle
   triglyceride (1-18:0, 2-18:1, 3-16:1) + H2O → H+ + palmitoleate + diglyceride (1-18:0, 2-18:1)  (cytoplasm)
   Genes: LDH1 [YBR204C] or TGL4 [YKR089C] or TGL3 [YMR313C] or TGL5 [YOR081C]

66. TAG lipase (1-18:0, 2-18:1, 3-18:0), lipid particle
   triglyceride (1-18:0, 2-18:1, 3-18:0) + H2O → H+ + stearate + diglyceride (1-18:0, 2-18:1)  (cytoplasm)
   Genes: LDH1 [YBR204C] or TGL4 [YKR089C] or TGL3 [YMR313C] or TGL5 [YOR081C]

67. TAG lipase (1-18:0, 2-18:1, 3-18:1), lipid particle
   triglyceride (1-18:0, 2-18:1, 3-18:1) + H2O → H+ + oleate + diglyceride (1-18:0, 2-18:1)  (cytoplasm)
   Genes: LDH1 [YBR204C] or TGL4 [YKR089C] or TGL3 [YMR313C] or TGL5 [YOR081C]

68. TAG lipase (1-18:1, 2-18:1, 3-16:0), lipid particle
   triglyceride (1-18:1, 2-18:1, 3-16:0) + H2O → H+ + palmitate + diglyceride (1-18:1, 2-18:1)  (cytoplasm)
   Genes: LDH1 [YBR204C] or TGL4 [YKR089C] or TGL3 [YMR313C] or TGL5 [YOR081C]

69. DAG lipase (1-18:1, 2-18:1), lipid particle
   diglyceride (1-18:1, 2-18:1) + H2O → H+ + oleate + 1-monoglyceride (18:1)  (cytoplasm)
   Genes: TGL3 [YMR313C]

70. TAG lipase (1-18:1, 2-18:1, 3-16:1), lipid particle
   triglyceride (1-18:1, 2-18:1, 3-16:1) + H2O → H+ + palmitoleate + diglyceride (1-18:1, 2-18:1)  (cytoplasm)
   Genes: LDH1 [YBR204C] or TGL4 [YKR089C] or TGL3 [YMR313C] or TGL5 [YOR081C]

71. TAG lipase (1-18:1, 2-18:1, 3-18:0), lipid particle
   triglyceride (1-18:1, 2-18:1, 3-18:0) + H2O → H+ + stearate + diglyceride (1-18:1, 2-18:1)  (cytoplasm)
   Genes: LDH1 [YBR204C] or TGL4 [YKR089C] or TGL3 [YMR313C] or TGL5 [YOR081C]

72. TAG lipase (1-18:1, 2-18:1, 3-18:1), lipid particle
   triglyceride (1-18:1, 2-18:1, 3-18:1) + H2O → H+ + oleate + diglyceride (1-18:1, 2-18:1)  (cytoplasm)
   Genes: LDH1 [YBR204C] or TGL4 [YKR089C] or TGL3 [YMR313C] or TGL5 [YOR081C]

73. PC phospholipase A2 (1-16:0, 2-16:1), lipid particle
   H2O + phosphatidylcholine (1-16:0, 2-16:1) → H+ + palmitoleate + 1-acylglycerophosphocholine (16:0)  (cytoplasm)
   Genes: TGL4 [YKR089C]

74. PC phospholipase A2 (1-16:1, 2-16:1), lipid particle
   H2O + phosphatidylcholine (1-16:1, 2-16:1) → H+ + palmitoleate + 1-acylglycerophosphocholine (16:1)  (cytoplasm)
   Genes: TGL4 [YKR089C]

75. PC phospholipase A2 (1-18:0, 2-16:1), lipid particle
   H2O + phosphatidylcholine (1-18:0, 2-16:1) → H+ + palmitoleate + 1-acylglycerophosphocholine (18:0)  (cytoplasm)
   Genes: TGL4 [YKR089C]

76. PC phospholipase A2 (1-18:1, 2-16:1), lipid particle
   H2O + phosphatidylcholine (1-18:1, 2-16:1) → H+ + palmitoleate + 1-acylglycerophosphocholine (18:1)  (cytoplasm)
   Genes: TGL4 [YKR089C]

77. PC phospholipase A2 (1-16:0, 2-18:1), lipid particle
   H2O + phosphatidylcholine (1-16:0, 2-18:1) → H+ + oleate + 1-acylglycerophosphocholine (16:0)  (cytoplasm)
   Genes: TGL4 [YKR089C]

78. PC phospholipase A2 (1-16:1, 2-18:1), lipid particle
   H2O + phosphatidylcholine (1-16:1, 2-18:1) → H+ + oleate + 1-acylglycerophosphocholine (16:1)  (cytoplasm)
   Genes: TGL4 [YKR089C]

79. PC phospholipase A2 (1-18:0, 2-18:1), lipid particle
   H2O + phosphatidylcholine (1-18:0, 2-18:1) → H+ + oleate + 1-acylglycerophosphocholine (18:0)  (cytoplasm)
   Genes: TGL4 [YKR089C]

80. PC phospholipase A2 (1-18:1, 2-18:1), lipid particle
   H2O + phosphatidylcholine (1-18:1, 2-18:1) → H+ + oleate + 1-acylglycerophosphocholine (18:1)  (cytoplasm)
   Genes: TGL4 [YKR089C]

81. PE phospholipase A2 (1-16:0, 2-16:1), lipid particle
   H2O + phosphatidylethanolamine (1-16:0, 2-16:1) → H+ + palmitoleate + 1-acylglycerophosphoethanolamine (16:0)  (cytoplasm)
   Genes: TGL4 [YKR089C]

82. lysoPE (1-16:0) oleoyl-CoA acyltransferase, lipid particle
   oleoyl-CoA + 1-acylglycerophosphoethanolamine (16:0) → coenzyme A + phosphatidylethanolamine (1-16:0, 2-18:1)  (cytoplasm)
   Genes: TGL3 [YMR313C]

83. PE phospholipase A2 (1-16:0, 2-18:1), lipid particle
   H2O + phosphatidylethanolamine (1-16:0, 2-18:1) → H+ + oleate + 1-acylglycerophosphoethanolamine (16:0)  (cytoplasm)
   Genes: TGL4 [YKR089C]

84. PE phospholipase A2 (1-16:1, 2-16:1), lipid particle
   H2O + phosphatidylethanolamine (1-16:1, 2-16:1) → H+ + palmitoleate + 1-acylglycerophosphoethanolamine (16:1)  (cytoplasm)
   Genes: TGL4 [YKR089C]

85. lysoPE (1-16:1) oleoyl-CoA acyltransferase, lipid particle
   oleoyl-CoA + 1-acylglycerophosphoethanolamine (16:1) → coenzyme A + phosphatidylethanolamine (1-16:1, 2-18:1)  (cytoplasm)
   Genes: TGL3 [YMR313C]

86. PE phospholipase A2 (1-16:1, 2-18:1), lipid particle
   H2O + phosphatidylethanolamine (1-16:1, 2-18:1) → H+ + oleate + 1-acylglycerophosphoethanolamine (16:1)  (cytoplasm)
   Genes: TGL4 [YKR089C]

87. PE phospholipase A2 (1-18:0, 2-16:1), lipid particle
   H2O + phosphatidylethanolamine (1-18:0, 2-16:1) → H+ + palmitoleate + 1-acylglycerophosphoethanolamine (18:0)  (cytoplasm)
   Genes: TGL4 [YKR089C]

88. lysoPE (1-18:0) oleoyl-CoA acyltransferase, lipid particle
   oleoyl-CoA + 1-acylglycerophosphoethanolamine (18:0) → coenzyme A + phosphatidylethanolamine (1-18:0, 2-18:1)  (cytoplasm)
   Genes: TGL3 [YMR313C]

89. PE phospholipase A2 (1-18:0, 2-18:1), lipid particle
   H2O + phosphatidylethanolamine (1-18:0, 2-18:1) → H+ + oleate + 1-acylglycerophosphoethanolamine (18:0)  (cytoplasm)
   Genes: TGL4 [YKR089C]

90. PE phospholipase A2 (1-18:1, 2-16:1), lipid particle
   H2O + phosphatidylethanolamine (1-18:1, 2-16:1) → H+ + palmitoleate + 1-acylglycerophosphoethanolamine (18:1)  (cytoplasm)
   Genes: TGL4 [YKR089C]

91. lysoPE (1-18:1) oleoyl-CoA acyltransferase, lipid particle
   oleoyl-CoA + 1-acylglycerophosphoethanolamine (18:1) → coenzyme A + phosphatidylethanolamine (1-18:1, 2-18:1)  (cytoplasm)
   Genes: TGL3 [YMR313C]

92. PE phospholipase A2 (1-18:1, 2-18:1), lipid particle
   H2O + phosphatidylethanolamine (1-18:1, 2-18:1) → H+ + oleate + 1-acylglycerophosphoethanolamine (18:1)  (cytoplasm)
   Genes: TGL4 [YKR089C]

93. PA kinase (1-16:0, 2-16:1), Golgi membrane
   phosphatidate (1-16:0, 2-16:1) + H+ + ATP ⇌ ADP + 1,2-diacylglycerol 3-diphosphate (1-16:0, 2-16:1)  (cytoplasm)
   Note: model.S(1640,2934) curated (PR #222)

94. PA kinase (1-16:1, 2-16:1), Golgi membrane
   phosphatidate (1-16:1, 2-16:1) + H+ + ATP ⇌ ADP + 1,2-diacylglycerol 3-diphosphate (1-16:1, 2-16:1)  (cytoplasm)
   Note: model.S(1640,2935) curated (PR #222)

95. PA kinase (1-18:0, 2-16:1), Golgi membrane
   phosphatidate (1-18:0, 2-16:1) + H+ + ATP ⇌ ADP + 1,2-diacylglycerol 3-diphosphate (1-18:0, 2-16:1)  (cytoplasm)
   Note: model.S(1640,2936) curated (PR #222)

96. PA kinase (1-18:1, 2-16:1), Golgi membrane
   phosphatidate (1-18:1, 2-16:1) + H+ + ATP ⇌ ADP + 1,2-diacylglycerol 3-diphosphate (1-18:1, 2-16:1)  (cytoplasm)
   Note: model.S(1640,2937) curated (PR #222)

97. PA kinase (1-16:0, 2-18:1), Golgi membrane
   phosphatidate (1-16:0, 2-18:1) + H+ + ATP ⇌ ADP + 1,2-diacylglycerol 3-diphosphate (1-16:0, 2-18:1)  (cytoplasm)
   Note: model.S(1640,2938) curated (PR #222)

98. PA kinase (1-16:1, 2-18:1), Golgi membrane
   phosphatidate (1-16:1, 2-18:1) + H+ + ATP ⇌ ADP + 1,2-diacylglycerol 3-diphosphate (1-16:1, 2-18:1)  (cytoplasm)
   Note: model.S(1640,2939) curated (PR #222)

99. PA kinase (1-18:0, 2-18:1), Golgi membrane
   phosphatidate (1-18:0, 2-18:1) + H+ + ATP ⇌ ADP + 1,2-diacylglycerol 3-diphosphate (1-18:0, 2-18:1)  (cytoplasm)
   Note: model.S(1640,2940) curated (PR #222)

100. PA kinase (1-18:1, 2-18:1), Golgi membrane
   phosphatidate (1-18:1, 2-18:1) + H+ + ATP ⇌ ADP + 1,2-diacylglycerol 3-diphosphate (1-18:1, 2-18:1)  (cytoplasm)
   Note: model.S(1640,2941) curated (PR #222)

101. Glycerol-2-phosphate phosphohydrolase
   H2O + glycerol 2-phosphate(2-) → glycerol + phosphate  (cytoplasm)

102. glycerol-1-phosphate phosphohydrolase
   H2O + glycerol 1-phosphate → glycerol + phosphate  (cytoplasm)
   Genes: GPP1 [YIL053W] or GPP2 [YER062C]
   Note: added after the Biolog update (PR #149); glycerol 1-phosphate_P Source

103. PA phosphatase (1-16:0, 2-16:1), vacuolar membrane
   phosphatidate (1-16:0, 2-16:1) + H2O → phosphate + diglyceride (1-16:0, 2-16:1) + 2 H+  (cytoplasm)
   Genes: DPP1 [YDR284C]
   Note: model.S(1658,1044) curated (PR #222)

104. PA phosphatase (1-16:0, 2-18:1), vacuolar membrane
   H2O + phosphatidate (1-16:0, 2-18:1) → phosphate + diglyceride (1-16:0, 2-18:1) + 2 H+  (cytoplasm)
   Genes: DPP1 [YDR284C]
   Note: model.S(1658,1045) curated (PR #222)

105. PA phosphatase (1-16:1, 2-16:1), vacuolar membrane
   H2O + phosphatidate (1-16:1, 2-16:1) → phosphate + diglyceride (1-16:1, 2-16:1) + 2 H+  (cytoplasm)
   Genes: DPP1 [YDR284C]
   Note: model.S(1658,1046) curated (PR #222)

106. PA phosphatase (1-16:1, 2-18:1), vacuolar membrane
   H2O + phosphatidate (1-16:1, 2-18:1) → phosphate + diglyceride (1-16:1, 2-18:1) + 2 H+  (cytoplasm)
   Genes: DPP1 [YDR284C]
   Note: model.S(1658,1047) curated (PR #222)

107. PA phosphatase (1-18:0, 2-16:1), vacuolar membrane
   H2O + phosphatidate (1-18:0, 2-16:1) → phosphate + diglyceride (1-18:0, 2-16:1) + 2 H+  (cytoplasm)
   Genes: DPP1 [YDR284C]
   Note: model.S(1658,1048) curated (PR #222)

108. PA phosphatase (1-18:0, 2-18:1), vacuolar membrane
   H2O + phosphatidate (1-18:0, 2-18:1) → phosphate + diglyceride (1-18:0, 2-18:1) + 2 H+  (cytoplasm)
   Genes: DPP1 [YDR284C]
   Note: model.S(1658,1049) curated (PR #222)

109. PA phosphatase (1-18:1, 2-16:1), vacuolar membrane
   H2O + phosphatidate (1-18:1, 2-16:1) → phosphate + diglyceride (1-18:1, 2-16:1) + 2 H+  (cytoplasm)
   Genes: DPP1 [YDR284C]
   Note: model.S(1658,1050) curated (PR #222)

110. PA phosphatase (1-18:1, 2-18:1), vacuolar membrane
   H2O + phosphatidate (1-18:1, 2-18:1) → phosphate + diglyceride (1-18:1, 2-18:1) + 2 H+  (cytoplasm)
   Genes: DPP1 [YDR284C]
   Note: model.S(1658,1051) curated (PR #222)

111. DGPP phosphatase (1-16:0, 2-16:1), vacuolar membrane
   H2O + 1,2-diacylglycerol 3-diphosphate (1-16:0, 2-16:1) → phosphatidate (1-16:0, 2-16:1) + phosphate + 2 H+  (cytoplasm)
   Genes: DPP1 [YDR284C]
   Note: model.S(1658,1898) curated (PR #222)

112. PA kinase (1-16:0, 2-16:1), vacuolar membrane
   phosphatidate (1-16:0, 2-16:1) + H+ + ATP ⇌ ADP + 1,2-diacylglycerol 3-diphosphate (1-16:0, 2-16:1)  (cytoplasm)
   Note: model.S(1658,2942) curated (PR #222)

113. DGPP phosphatase (1-16:1, 2-16:1), vacuolar membrane
   H2O + 1,2-diacylglycerol 3-diphosphate (1-16:1, 2-16:1) → phosphate + phosphatidate (1-16:1, 2-16:1) + 2 H+  (cytoplasm)
   Genes: DPP1 [YDR284C]
   Note: model.S(1658,1899) curated (PR #222)

114. PA kinase (1-16:1, 2-16:1), vacuolar membrane
   phosphatidate (1-16:1, 2-16:1) + H+ + ATP ⇌ ADP + 1,2-diacylglycerol 3-diphosphate (1-16:1, 2-16:1)  (cytoplasm)
   Note: model.S(1658,2943) curated (PR #222)

115. DGPP phosphatase (1-18:0, 2-16:1), vacuolar membrane
   H2O + 1,2-diacylglycerol 3-diphosphate (1-18:0, 2-16:1) → phosphate + phosphatidate (1-18:0, 2-16:1) + 2 H+  (cytoplasm)
   Genes: DPP1 [YDR284C]
   Note: model.S(1658,1900) curated (PR #222)

116. PA kinase (1-18:0, 2-16:1), vacuolar membrane
   phosphatidate (1-18:0, 2-16:1) + H+ + ATP ⇌ ADP + 1,2-diacylglycerol 3-diphosphate (1-18:0, 2-16:1)  (cytoplasm)
   Note: model.S(1658,2944) curated (PR #222)

117. DGPP phosphatase (1-18:1, 2-16:1), vacuolar membrane
   H2O + 1,2-diacylglycerol 3-diphosphate (1-18:1, 2-16:1) → phosphate + phosphatidate (1-18:1, 2-16:1) + 2 H+  (cytoplasm)
   Genes: DPP1 [YDR284C]
   Note: model.S(1658,1901) curated (PR #222)

118. PA kinase (1-18:1, 2-16:1), vacuolar membrane
   phosphatidate (1-18:1, 2-16:1) + H+ + ATP ⇌ ADP + 1,2-diacylglycerol 3-diphosphate (1-18:1, 2-16:1)  (cytoplasm)
   Note: model.S(1658,2945) curated (PR #222)

119. DGPP phosphatase (1-16:0, 2-18:1), vacuolar membrane
   H2O + 1,2-diacylglycerol 3-diphosphate (1-16:0, 2-18:1) → phosphate + phosphatidate (1-16:0, 2-18:1) + 2 H+  (cytoplasm)
   Genes: DPP1 [YDR284C]
   Note: model.S(1658,1902) curated (PR #222)

120. PA kinase (1-16:0, 2-18:1), vacuolar membrane
   phosphatidate (1-16:0, 2-18:1) + H+ + ATP ⇌ ADP + 1,2-diacylglycerol 3-diphosphate (1-16:0, 2-18:1)  (cytoplasm)
   Note: model.S(1658,2946) curated (PR #222)

121. DGPP phosphatase (1-16:1, 2-18:1), vacuolar membrane
   H2O + 1,2-diacylglycerol 3-diphosphate (1-16:1, 2-18:1) → phosphate + phosphatidate (1-16:1, 2-18:1) + 2 H+  (cytoplasm)
   Genes: DPP1 [YDR284C]
   Note: model.S(1658,1903) curated (PR #222)

122. PA kinase (1-16:1, 2-18:1), vacuolar membrane
   phosphatidate (1-16:1, 2-18:1) + H+ + ATP ⇌ ADP + 1,2-diacylglycerol 3-diphosphate (1-16:1, 2-18:1)  (cytoplasm)
   Note: model.S(1658,2947) curated (PR #222)

123. DGPP phosphatase (1-18:0, 2-18:1), vacuolar membrane
   H2O + 1,2-diacylglycerol 3-diphosphate (1-18:0, 2-18:1) → phosphate + phosphatidate (1-18:0, 2-18:1) + 2 H+  (cytoplasm)
   Genes: DPP1 [YDR284C]
   Note: model.S(1658,1904) curated (PR #222)

124. PA kinase (1-18:0, 2-18:1), vacuolar membrane
   phosphatidate (1-18:0, 2-18:1) + H+ + ATP ⇌ ADP + 1,2-diacylglycerol 3-diphosphate (1-18:0, 2-18:1)  (cytoplasm)
   Note: model.S(1658,2948) curated (PR #222)

125. DGPP phosphatase (1-18:1, 2-18:1), vacuolar membrane
   H2O + 1,2-diacylglycerol 3-diphosphate (1-18:1, 2-18:1) → phosphate + phosphatidate (1-18:1, 2-18:1) + 2 H+  (cytoplasm)
   Genes: DPP1 [YDR284C]
   Note: model.S(1658,1905) curated (PR #222)

126. PA kinase (1-18:1, 2-18:1), vacuolar membrane
   phosphatidate (1-18:1, 2-18:1) + H+ + ATP ⇌ ADP + 1,2-diacylglycerol 3-diphosphate (1-18:1, 2-18:1)  (cytoplasm)
   Note: model.S(1658,2949) curated (PR #222)